Arginine and proline metabolism in Flaviflexus massiliensis SIT4
Subsystem of EMBL GEMs Flaviflexus massiliensis SIT4, a genome-scale metabolic model of Flaviflexus massiliensis SIT4. It holds 19 reactions and 19 genes.
The model file names no subsystems; reactions are grouped by the subsystem or pathway that their identifiers have in BiGG, VMH, KEGG or MetaCyc, so a group may be only a fragment of its pathway.

1. Acetylornithine transaminase, EC 2.6.1.11
   N2-Acetyl-L-ornithine + 2-Oxoglutarate <=> N-Acetyl-L-glutamate 5-semialdehyde + L-Glutamate  (cytosol)
   Genes: WP_054952371.1

2. N-acetyl-g-glutamyl-phosphate reductase, EC 1.2.1.38
   N-Acetyl-L-glutamate 5-semialdehyde + NADP+ + Phosphate <=> N-Acetyl-L-glutamyl 5-phosphate + H+ + NADPH  (cytosol)
   Genes: WP_054952368.1

3. N-acetylornithine deacetylase
   N-Acetyl-L-glutamate 5-semialdehyde + H2O => Acetate + L-Glutamate 5-semialdehyde  (cytosol)

4. L-glutamate 5-semialdehyde dehydratase (spontaneous)
   L-Glutamate 5-semialdehyde => 1-Pyrroline-5-carboxylate + H+ + H2O  (cytosol)
   Genes: none (spontaneous)

5. 1-pyrroline-5-carboxylate dehydrogenase, EC 1.5.1.12
   1-Pyrroline-5-carboxylate + 2 H2O + NAD+ => L-Glutamate + H+ + NADH  (cytosol)
   Genes: WP_054952124.1

6. N-acetylglutamate synthase, EC 2.3.1.1
   Acetyl-CoA + L-Glutamate => N-Acetyl-L-glutamate + CoA + H+  (cytosol)
   Genes: WP_054952369.1 or WP_054952550.1

7. Acetylglutamate kinase, EC 2.7.2.8
   N-Acetyl-L-glutamate + ATP => N-Acetyl-L-glutamyl 5-phosphate + ADP  (cytosol)
   Genes: WP_054952370.1

8. Glutamate 5-kinase, EC 2.7.2.11
   ATP + L-Glutamate => ADP + L-Glutamate 5-phosphate  (cytosol)
   Genes: WP_054952248.1

9. Glutamate-5-semialdehyde dehydrogenase, EC 1.2.1.41
   L-Glutamate 5-phosphate + H+ + NADPH => L-Glutamate 5-semialdehyde + NADP+ + Phosphate  (cytosol)
   Genes: WP_054952255.1

10. Glutamate 5 semialdehyde dehydrogenase, EC 1.2.1.41
   L-Glutamate 5-phosphate + H+ + NADH => L-Glutamate 5-semialdehyde + NAD+ + Phosphate  (cytosol)
   Genes: WP_054952255.1

11. Pyrroline-5-carboxylate reductase, EC 1.5.1.2
   1-Pyrroline-5-carboxylate + 2 H+ + NADPH => NADP+ + L-Proline  (cytosol)
   Genes: WP_054952060.1

12. Proline dehydrogenase, EC 1.5.99.8
   FAD + L-Proline => 1-Pyrroline-5-carboxylate + FADH2 + H+  (cytosol)
   Genes: WP_054952124.1

13. Carbamoyl-phosphate synthase (glutamine-hydrolysing), EC 6.3.5.5
   2 ATP + L-Glutamine + H2O + Bicarbonate => 2 ADP + Carbamoyl phosphate + L-Glutamate + 2 H+ + Phosphate  (cytosol)
   Genes: WP_054953663.1 or WP_054953664.1

14. Ornithine carbamoyltransferase, EC 2.1.3.3
   Carbamoyl phosphate + Ornithine <=> L-Citrulline + H+ + Phosphate  (cytosol)
   Genes: WP_054952384.1

15. Argininosuccinate synthase, EC 6.3.4.5
   L-Aspartate + ATP + L-Citrulline => AMP + N(omega)-(L-Arginino)succinate + H+ + Diphosphate  (cytosol)
   Genes: WP_054952373.1

16. Argininosuccinate lyase, EC 4.3.2.1
   N(omega)-(L-Arginino)succinate <=> L-Arginine + Fumarate  (cytosol)
   Genes: WP_082418200.1

17. Ornithine cyclodeaminase, EC 4.3.1.12
   Ornithine => Ammonium + L-Proline  (cytosol)
   Genes: WP_054953390.1

18. Succinate-semialdehyde dehydrogenase (NAD), EC 1.2.1.24
   H2O + NAD+ + Succinic semialdehyde => 2 H+ + NADH + Succinate  (cytosol)
   Genes: WP_054951963.1 or WP_054952927.1 or WP_054952928.1 or (WP_054951829.1 and WP_054952928.1)

19. Succinate-semialdehyde dehydrogenase (NADP), EC 1.2.1.79
   H2O + NADP+ + Succinic semialdehyde => 2 H+ + NADPH + Succinate  (cytosol)
   Genes: WP_054951829.1 or WP_054951963.1 or WP_054952927.1 or WP_054952928.1 or (WP_054951829.1 and WP_054952928.1)